Pathway: Viral life cycle - HIV-1 - Streptomyces sp. PBH53
KEGG pathway stpb03250
Organism: Streptomyces sp. PBH53 (Prokaryotes > Bacteria > Actinomycetota > Streptomyces)
The steps and any description are KEGG's general ones. This genome's genes are matched to them by orthology.
Class: Genetic Information Processing > Information processing in viruses

Genes
QR97_04380: cyclophilin [K03767; EC 5.2.1.8]
